Lysine degradation in Francisella tularensis subsp. tularensis WY96-3418
Subsystem of 418136.12 (emmamglass/Bacterial_Pathogens_GENRE_Database), a genome-scale metabolic model of Francisella tularensis subsp. tularensis WY96-3418. It holds 6 reactions and 7 genes.
The model file names no subsystems; reactions are grouped by the subsystem or pathway that their identifiers have in BiGG, VMH, KEGG or MetaCyc, so a group may be only a fragment of its pathway.
Identifiers like ftn:FTN_0127 are KEGG genes, often of other species, which seem to stand in for this genome's matching genes.

reaction | equation | compartment | EC | gene rule | PMID
glutarate-semialdehyde:NAD+ oxidoreductase | 5-Oxopentanoate + H2O + NAD <=> Glutarate + NADH + 2 H+ | cytosol | 1.2.1.20 | ftn:FTN_0127 or ftq:RO31_2086 or fcn:FN3523_0112 | -
2-oxoacid dehydrogenase family protein | Glutaryl-CoA + Dihydrolipoamide <=> S-Glutaryldihydrolipoamide-E + CoA + H+ | cytosol | 2.3.1.61 | ftu:FTT_0077 | -
2-Oxoglutarate Dehydrogenase E1 Component, Putative / Oxoglutarate Decarboxylase, Putative / Alpha-Ketoglutaric Dehydrogenase, Putative | Lipoamide + 2-Oxoadipate <=> CO2 + S-Glutaryldihydrolipoamide-E | cytosol | 1.2.4.2 | ftw:FTW_0152 | -
L-Lysine 2,3-aminomutase | L-Lysine <=> L-beta-Lysine | cytosol | 5.4.3.2 | pbs:Plabr_0677 | -
Lysine Decarboxylase | L-Lysine + H+ => CO2 + Cadaverine | cytosol | 4.1.1.18 | ftu:FTT_0406 | -
rxn11598 | N6,N6,N6-Trimethyl-L-lysine + 2 Protein <=> Protein N6,N6,N6-trimethyl-L-lysine + 2 H2O | cytosol | 3.4.-.- | - | -